One subsystem of Model Exported from COBRA Toolbox (emilpaulitz/PCM), a genome-scale metabolic model of an organism or community that the file does not name: 21 reactions and 15 genes.

reaction | equation | compartment | EC | gene rule | PMID
L-alanine:tRNA(Ala) ligase (AMP-forming) | Adenosine 5-triphosphate + L-Alanine + tRNA(Ala) -> Diphosphate, Pyrophosphate + Adenosine 5-monophosphate + L-Alanyl-tRNA | chloroplast | 6.1.1.7 | At5g22800 | -
L-Cysteine:tRNA(Cys) ligase (AMP-forming) | Adenosine 5-triphosphate + Cysteine + tRNA(Cys) <-> Diphosphate, Pyrophosphate + Adenosine 5-monophosphate + L-Cysteinyl-tRNA(Cys) | chloroplast | 6.1.1.16 | At2g31170 | -
L-Methionine:tRNAMet ligase (AMP-forming) | Adenosine 5-triphosphate + L-Methionine + tRNA(Met) <-> Diphosphate, Pyrophosphate + Adenosine 5-monophosphate + L-Methionyl-tRNA | chloroplast | 6.1.1.10 | At3g55400 | -
L-Isoleucine:tRNA(Ile) ligase (AMP-forming) | Adenosine 5-triphosphate + L-Isoleucine + tRNA(Ile) <-> Diphosphate, Pyrophosphate + Adenosine 5-monophosphate + L-Isoleucyl-tRNA(Ile) | chloroplast | 6.1.1.5 | At5g49030 | -
L-Valine:tRNAVal ligase (AMP-forming) | Adenosine 5-triphosphate + L-Valine + tRNA(Val) <-> Diphosphate, Pyrophosphate + Adenosine 5-monophosphate + L-Valyl-tRNA(Val) | chloroplast | 6.1.1.9 | At5g16715 | -
L-Tryptophan -tRNA(Trp) ligase (AMP-forming) | Adenosine 5-triphosphate + L-Tryptophan + tRNA(Trp) <-> Diphosphate, Pyrophosphate + Adenosine 5-monophosphate + L-Tryptophanyl-tRNA(Trp) | chloroplast | 6.1.1.2 | At2g25840 | -
L-glutamine:tRNA(Gln) ligase (AMP-forming) | Adenosine 5-triphosphate + Glutamine + tRNA(Gln) <-> Diphosphate, Pyrophosphate + Adenosine 5-monophosphate + Glutaminyl-tRNA | chloroplast | 6.1.1.18 | - | -
L-histidine:tRNA(His) ligase (AMP-forming) | Adenosine 5-triphosphate + L-Histidine + tRNA(His) <-> Diphosphate, Pyrophosphate + Adenosine 5-monophosphate + L-Histidyl-tRNA(His) | chloroplast | 6.1.1.21 | - | -
L-leucine:tRNA(Leu) ligase (AMP-forming) | Adenosine 5-triphosphate + L-Leucine + tRNA(Leu) <-> Diphosphate, Pyrophosphate + Adenosine 5-monophosphate + L-Leucyl-tRNA | chloroplast | 6.1.1.4 | - | -
L-phenylalanine:tRNA(Ala) ligase (AMP-forming) | Adenosine 5-triphosphate + Phenylalanine + tRNA(Phe) <-> Diphosphate, Pyrophosphate + Adenosine 5-monophosphate + L-Phenylalanyl-tRNA(Phe) | chloroplast | 6.1.1.20 | - | -
L-threonine:tRNA(Thr) ligase (AMP-forming) | Adenosine 5-triphosphate + L-Threonine + tRNA(Thr) <-> Diphosphate, Pyrophosphate + Adenosine 5-monophosphate + L-Threonyl-tRNA(Thr) | chloroplast | 6.1.1.3 | - | -
L-arginine:tRNA(Arg) ligase (AMP-forming) | Adenosine 5-triphosphate + L-Arginine + tRNA(Arg) -> Diphosphate, Pyrophosphate + Adenosine 5-monophosphate + L-Arginyl-tRNA(Arg) | chloroplast | 6.1.1.19 | At4g26300 | -
glycine:tRNA(Gly) ligase (AMP-forming) | Adenosine 5-triphosphate + Glycine + tRNA(Gly) -> Diphosphate, Pyrophosphate + Adenosine 5-monophosphate + Glycyl-tRNA(Gly) | chloroplast | 6.1.1.14 | At3g48110 | -
L-serine:tRNA(Ser) ligase (AMP-forming) | Adenosine 5-triphosphate + Serine + tRNA(Ser) -> Diphosphate, Pyrophosphate + Adenosine 5-monophosphate + L-Seryl-tRNA(Ser) | chloroplast | 6.1.1.11 | At1g11870 | -
L-lysine:tRNALys ligase (AMP-forming) | Adenosine 5-triphosphate + Lysine + tRNA(Lys) -> Diphosphate, Pyrophosphate + Adenosine 5-monophosphate + L-Lysyl-tRNA | chloroplast | 6.1.1.6 | At3g13490 | -
L-asparagine:tRNA(Asn) ligase (AMP-forming) | Adenosine 5-triphosphate + L-Asparagine + tRNA(Asn) -> Diphosphate, Pyrophosphate + Adenosine 5-monophosphate + L-Asparaginyl-tRNA(Asn) | chloroplast | 6.1.1.22 | At4g17300 | -
L-aspartate:tRNA(Asp) ligase (AMP-forming) | Adenosine 5-triphosphate + Aspartate + tRNA(Asp) -> Diphosphate, Pyrophosphate + Adenosine 5-monophosphate + L-Aspartyl-tRNA(Asp) | chloroplast | 6.1.1.12, 6.1.1.23 | At4g33760 | -
L-tyrosine:tRNA(Tyr) ligase (AMP-forming) | Adenosine 5-triphosphate + L-Tyrosine + tRNA(Tyr) -> Diphosphate, Pyrophosphate + Adenosine 5-monophosphate + L-Tyrosyl-tRNA(Tyr) | chloroplast | 6.1.1.1 | At3g02660 | -
L-proline:tRNA(Pro) ligase (AMP-forming) | Adenosine 5-triphosphate + L-Proline + tRNA(Pro) -> Diphosphate, Pyrophosphate + Adenosine 5-monophosphate + L-Prolyl-tRNA(Pro) | chloroplast | 6.1.1.15 | At5g52520 | -
L-glutamate:tRNA(Gln) ligase (AMP-forming) | Adenosine 5-triphosphate + Glutamate + tRNA(Gln) -> Diphosphate, Pyrophosphate + Adenosine 5-monophosphate + L-Glutamyl-tRNA(Gln) | chloroplast | 6.1.1.24 | - | -
Glu-tRNA(Gln):L-glutamine amido-ligase (ADP-forming) | H2O, water + Adenosine 5-triphosphate + Glutamine + L-Glutamyl-tRNA(Gln) -> Adenosine 5-diphosphate + Orthophosphate + Glutamate + H+, proton + Glutaminyl-tRNA | chloroplast | 6.3.5.7 | At3g25660 | -

Subsystem: Aminoacyl-tRNA biosynthesis